A KEGG organism pathway
Organism: Pedobacter sp. D749 (Prokaryotes > Bacteria > Bacteroidota > Pedobacter)
The steps and any description are KEGG's general ones. This genome's genes are matched to them by orthology.
Only part of this genome's gene assignments is listed here.

Reactions
* Phenylpyruvate <=> L-Phenylalanine. L-Phenylalanine + 2-Oxoglutarate <=> Phenylpyruvate + L-Glutamate (R00694, EC 2.6.1.9). Catalysed by histidinol-phosphate aminotransferase: hisC (KYH19_03385).
* L-Phenylalanine => 2-Phenylacetamide. L-Phenylalanine + Oxygen <=> 2-Phenylacetamide + CO2 (R00698, EC 1.11.1.21). Catalysed by catalase-peroxidase: katG (KYH19_01140).

This pathway is Phenylalanine metabolism - Pedobacter sp. D749.
KEGG pathway pev00360
Class: Metabolism > Amino acid metabolism
